# Cardiolipin Biosynthesis CL(8:0/12:0/a-13:0/18:2(9Z,11Z)) (SMP0227233)

Organism: Homo sapiens
Category: Metabolite Pathway / Metabolic

## Summary
Cardiolipin (CL) is an important component of the inner mitochondrial membrane where it constitutes about 20% of the total lipid composition. It is essential for the optimal function of numerous enzymes that are involved in mitochondrial energy metabolism (Wikipedia). Cardiolipin biosynthesis occurs mainly in the mitochondria, but there also exists an alternative synthesis route for CDP-diacylglycerol that takes place in the endoplasmic reticulum. This second route may supplement this pathway. All membrane-localized enzymes are coloured dark green in the image. First, dihydroxyacetone phosphate (or glycerone phosphate) from glycolysis is used by the cytosolic enzyme glycerol-3-phosphate dehydrogenase [NAD(+)] to synthesize sn-glycerol 3-phosphate. Second, the mitochondrial outer membrane enzyme glycerol-3-phosphate acyltransferase esterifies an acyl-group to the sn-1 position of sn-glycerol 3-phosphate to form 1-acyl-sn-glycerol 3-phosphate (lysophosphatidic acid or LPA). Third, the enzyme 1-acyl-sn-glycerol-3-phosphate acyltransferase converts LPA into phosphatidic acid (PA or 1,2-diacyl-sn-glycerol 3-phosphate) by esterifying an acyl-group to the sn-2 position of the glycerol backbone. PA is then transferred to the inner mitochondrial membrane to continue cardiolipin synthesis. Fourth, magnesium-dependent phosphatidate cytidylyltransferase catalyzes the conversion of PA into CDP-diacylglycerol. Fifth, CDP-diacylglycerol--glycerol-3-phosphate 3-phosphatidyltransferase synthesizes phosphatidylglycerophosphate (PGP). Sixth, phosphatidylglycerophosphatase and protein-tyrosine phosphatase dephosphorylates PGP to form phosphatidylglycerol (PG). Last, cardiolipin synthase catalyzes the synthesis of cardiolipin by transferring a phosphatidyl group from a second CDP-diacylglycerol to PG. It requires a divalent metal cation cofactor.

## Reactions among these elements
1. Dihydroxyacetone phosphate + NADH => Glycerol 3-phosphate + NAD; catalyst: Glycerol-3-phosphate dehydrogenase [NAD(+)], cytoplasmic (GPD1)
2. Octanoyl-CoA + Glycerol 3-phosphate => Coenzyme A + LysoPA(8:0/0:0); catalyst: Glycerol-3-phosphate acyltransferase (GPAM)
3. LysoPA(8:0/0:0) + Lauroyl-CoA => Coenzyme A + PA(8:0/12:0); catalyst: 1-Acyl-sn-glycerol-3-phosphate acyltransferase epsilon

## Proteins
Glycerol-3-phosphate dehydrogenase [NAD(+)], cytoplasmic (GPD1, P21695); 1-Acyl-sn-glycerol-3-phosphate acyltransferase epsilon (AGPAT5, Q9NUQ2); Phosphatidate cytidylyltransferase 2 (CDS2, O95674); CDP-diacylglycerol--glycerol-3-phosphate 3-phosphatidyltransferase, mitochondrial (PGS1, Q32NB8); Phosphatidylglycerophosphatase and protein-tyrosine phosphatase 1 (PTPMT1, Q8WUK0); Cardiolipin synthase (CRLS1, Q9UJA2); Glycerol-3-phosphate acyltransferase

## Genes in the diagram
GPAM

## Metabolites
CDP-DG(a-13:0/18:2(9Z,11Z)); Coenzyme A; Cytidine monophosphate; Cytidine triphosphate; Dihydroxyacetone phosphate; Glycerol 3-phosphate; Hydrogen Ion; Lauroyl-CoA; LysoPA(8:0/0:0); NAD; NADH; Octanoyl-CoA; PA(8:0/12:0); PG(16:0/16:0); Phosphate; Pyrophosphate; Water

## References
PMID 16678169, PMID 21173190, PMID 22409430, PMID 18238778, PMID 16460752, PMID 24549054, PMID 7772607, PMID 14702039, PMID 17974005